33029.14 (emmamglass/ProbioticsAndWomensHealth): Benzoate degradation
Organism: Anaerococcus hydrogenalis
3 reactions and 2 genes.
The model file names no subsystems; reactions are grouped by the subsystem or pathway that their identifiers have in BiGG, VMH, KEGG or MetaCyc, so a group may be only a fragment of its pathway.
The model names genes by KEGG entries, such as tpyo:X956_01510. These are probably homologs, not this organism's own genes.

- 3-oxoadipate-enol-lactone + H2O <=> 3-Oxoadipate + H+ in the cytosol. 4-Carboxymethylbut-3-en-4-olide enol-lactonohydrolase (EC 3.1.1.24), encoded by tpyo:X956_01510.
- NADPH + H+ + Acetoacetyl-CoA <=> NADP + (S)-3-Hydroxybutyryl-CoA in the cytosol. (S)-3-Hydroxybutanoyl-CoA:NADP+ oxidoreductase (EC 1.1.1.157), encoded by apr:Apre_1352.
- Catechol + O2 => 2-Hydroxymuconic semialdehyde + H+ in the cytosol. Catechol:oxygen 2,3-oxidoreductase(decyclizing) (EC 1.13.11.2), no gene assigned.